# Biosynthesis of cofactors - Aggregatibacter actinomycetemcomitans ANH9381
KEGG pathway aao01240
Organism: Aggregatibacter actinomycetemcomitans ANH9381 (Prokaryotes > Bacteria > other Gammaproteobacteria > Aggregatibacter)
Derived from the reference map by orthology, which does not show that the pathway is active here.
Only part of this genome's gene assignments is listed here.
Class: Pathway map

## Pimeloyl-ACP biosynthesis, BioC-BioH pathway, malonyl-ACP => pimeloyl-ACP (module M00572, complete in this genome)
1) Malonyl-[acyl-carrier protein] => Malonyl-[acp] methyl ester. S-Adenosyl-L-methionine + Malonyl-[acyl-carrier protein] <=> S-Adenosyl-L-homocysteine + Malonyl-[acp] methyl ester (R09543, EC 2.1.1.197). Catalysed by malonyl-CoA O-methyltransferase: ANH9381_0340.
2) Malonyl-[acp] methyl ester => 3-Ketoglutaryl-[acp] methyl ester. Malonyl-[acp] methyl ester + Malonyl-[acyl-carrier protein] <=> 3-Ketoglutaryl-[acp] methyl ester + CO2 + Acyl-carrier protein (R10115, EC 2.3.1.179, 2.3.1.41). Catalysed by 3-oxoacyl-[acyl-carrier-protein] synthase I: ANH9381_0856, ANH9381_1167; 3-oxoacyl-[acyl-carrier-protein] synthase II: ANH9381_0859.
3) 3-Ketoglutaryl-[acp] methyl ester => 3-Hydroxyglutaryl-[acp] methyl ester. 3-Ketoglutaryl-[acp] methyl ester + NADPH + H+ <=> 3-Hydroxyglutaryl-[acp] methyl ester + NADP+ (R10116, EC 1.1.1.100). Catalysed by 3-oxoacyl-[acyl-carrier protein] reductase: ANH9381_0332, ANH9381_0858.
4) 3-Hydroxyglutaryl-[acp] methyl ester => Enoylglutaryl-[acp] methyl ester. 3-Hydroxyglutaryl-[acp] methyl ester <=> Enoylglutaryl-[acp] methyl ester + H2O (R10117, EC 4.2.1.59). Catalysed by 3-hydroxyacyl-[acyl-carrier-protein] dehydratase: ANH9381_0578.
5) Enoylglutaryl-[acp] methyl ester => Glutaryl-[acp] methyl ester. Enoylglutaryl-[acp] methyl ester + NADPH + H+ <=> Glutaryl-[acp] methyl ester + NADP+ (R10118, EC 1.3.1.10). Catalysed by enoyl-[acyl-carrier protein] reductase I: ANH9381_1396.
6) Glutaryl-[acp] methyl ester => 3-Ketopimeloyl-[acp] methyl ester. Glutaryl-[acp] methyl ester + Malonyl-[acyl-carrier protein] <=> 3-Ketopimeloyl-[acp] methyl ester + CO2 + Acyl-carrier protein (R10119, EC 2.3.1.179, 2.3.1.41). Catalysed by 3-oxoacyl-[acyl-carrier-protein] synthase I: ANH9381_0856, ANH9381_1167; 3-oxoacyl-[acyl-carrier-protein] synthase II: ANH9381_0859.
7) 3-Ketopimeloyl-[acp] methyl ester => 3-Hydroxypimeloyl-[acp] methyl ester. 3-Ketopimeloyl-[acp] methyl ester + NADPH + H+ <=> 3-Hydroxypimeloyl-[acp] methyl ester + NADP+ (R10120, EC 1.1.1.100). Catalysed by 3-oxoacyl-[acyl-carrier protein] reductase: ANH9381_0332, ANH9381_0858.
8) 3-Hydroxypimeloyl-[acp] methyl ester => Enoylpimeloyl-[acp] methyl ester. 3-Hydroxypimeloyl-[acp] methyl ester <=> Enoylpimeloyl-[acp] methyl ester + H2O (R10121, EC 4.2.1.59). Catalysed by 3-hydroxyacyl-[acyl-carrier-protein] dehydratase: ANH9381_0578.
9) Enoylpimeloyl-[acp] methyl ester => Pimeloyl-[acyl-carrier protein] methyl ester. Enoylpimeloyl-[acp] methyl ester + NADPH + H+ <=> Pimeloyl-[acyl-carrier protein] methyl ester + NADP+ (R10122, EC 1.3.1.10). Catalysed by enoyl-[acyl-carrier protein] reductase I: ANH9381_1396.
10) Pimeloyl-[acyl-carrier protein] methyl ester => Pimeloyl-[acyl-carrier protein]. Pimeloyl-[acyl-carrier protein] methyl ester + H2O <=> Pimeloyl-[acyl-carrier protein] + Methanol (R09725, EC 3.1.1.85). Catalysed by pimeloyl-[acyl-carrier protein] methyl ester esterase: ANH9381_0341.

## Riboflavin biosynthesis, plants and bacteria, GTP => riboflavin/FMN/FAD (module M00125, complete in this genome)
1) GTP => 2,5-Diamino-6-(5-phospho-D-ribosylamino)pyrimidin-4(3H)-one. GTP + 4 H2O <=> Formate + 2,5-Diamino-6-(5-phospho-D-ribosylamino)pyrimidin-4(3H)-one + 2 Orthophosphate (R00425, EC 3.5.4.25). Catalysed by GTP cyclohydrolase II: ANH9381_2067.
2) 2,5-Diamino-6-(5-phospho-D-ribosylamino)pyrimidin-4(3H)-one => 5-Amino-6-(5'-phosphoribosylamino)uracil. 2,5-Diamino-6-(5-phospho-D-ribosylamino)pyrimidin-4(3H)-one + H2O <=> 5-Amino-6-(5'-phosphoribosylamino)uracil + Ammonia (R03459, EC 3.5.4.26). Catalysed by diaminohydroxyphosphoribosylaminopyrimidine deaminase / 5-amino-6-(5-phosphoribosylamino)uracil reductase: ANH9381_1427.
3) 5-Amino-6-(5'-phosphoribosylamino)uracil => 5-Amino-6-(5'-phospho-D-ribitylamino)uracil. 5-Amino-6-(5'-phospho-D-ribitylamino)uracil + NADP+ <=> 5-Amino-6-(5'-phosphoribosylamino)uracil + NADPH + H+ (R03458, EC 1.1.1.193). Catalysed by diaminohydroxyphosphoribosylaminopyrimidine deaminase / 5-amino-6-(5-phosphoribosylamino)uracil reductase: ANH9381_1427.
4) 5-Amino-6-(5'-phospho-D-ribitylamino)uracil => 5-Amino-6-(1-D-ribitylamino)uracil. 5-Amino-6-(5'-phospho-D-ribitylamino)uracil + H2O <=> 5-Amino-6-(1-D-ribitylamino)uracil + Orthophosphate (R07280, EC 3.1.3.104). Catalysed by FMN hydrolase / 5-amino-6-(5-phospho-D-ribitylamino)uracil phosphatase: ANH9381_0840.
5) New starting compound: D-Ribulose 5-phosphate => L-3,4-Dihydroxybutan-2-one 4-phosphate. D-Ribulose 5-phosphate <=> L-3,4-Dihydroxybutan-2-one 4-phosphate + Formate (R07281, EC 4.1.99.12). Catalysed by 3,4-dihydroxy 2-butanone 4-phosphate synthase: ANH9381_0484.
6) 5-Amino-6-(1-D-ribitylamino)uracil + L-3,4-Dihydroxybutan-2-one 4-phosphate => 6,7-Dimethyl-8-(D-ribityl)lumazine. 5-Amino-6-(1-D-ribitylamino)uracil + L-3,4-Dihydroxybutan-2-one 4-phosphate <=> 6,7-Dimethyl-8-(D-ribityl)lumazine + 2 H2O + Orthophosphate (R04457, EC 2.5.1.78). Catalysed by 6,7-dimethyl-8-ribityllumazine synthase: ANH9381_1322.
7) 6,7-Dimethyl-8-(D-ribityl)lumazine => Riboflavin. 2 6,7-Dimethyl-8-(D-ribityl)lumazine <=> Riboflavin + 5-Amino-6-(1-D-ribitylamino)uracil (R00066, EC 2.5.1.9). Catalysed by riboflavin synthase: ANH9381_1353.
8) Riboflavin => FMN. ATP + Riboflavin <=> ADP + FMN (R00549, EC 2.7.1.26). Catalysed by riboflavin kinase / FMN adenylyltransferase: ANH9381_0108.
9) FMN => FAD. ATP + FMN <=> Diphosphate + FAD (R00161, EC 2.7.7.2). Catalysed by riboflavin kinase / FMN adenylyltransferase: ANH9381_0108.

## Tetrahydrofolate biosynthesis, GTP => THF (module M00126, complete in this genome)
1) GTP => Formamidopyrimidine nucleoside triphosphate. GTP + H2O <=> Formamidopyrimidine nucleoside triphosphate (R00428, EC 3.5.4.16). Catalysed by GTP cyclohydrolase IA: ANH9381_1347.
2) Formamidopyrimidine nucleoside triphosphate => 2,5-Diaminopyrimidine nucleoside triphosphate. Formamidopyrimidine nucleoside triphosphate + H2O <=> 2,5-Diaminopyrimidine nucleoside triphosphate + Formate (R05046, EC 3.5.4.16). Catalysed by GTP cyclohydrolase IA: ANH9381_1347.
3) 2,5-Diaminopyrimidine nucleoside triphosphate <=> 2,5-Diamino-6-(5'-triphosphoryl-3',4'-trihydroxy-2'-oxopentyl)-amino-4-oxopyrimidine (R05048, EC 3.5.4.16). Catalysed by GTP cyclohydrolase IA: ANH9381_1347.
4) 2,5-Diamino-6-(5'-triphosphoryl-3',4'-trihydroxy-2'-oxopentyl)-amino-4-oxopyrimidine => 7,8-Dihydroneopterin 3'-triphosphate. 7,8-Dihydroneopterin 3'-triphosphate + H2O <=> 2,5-Diamino-6-(5'-triphosphoryl-3',4'-trihydroxy-2'-oxopentyl)-amino-4-oxopyrimidine (R04639, EC 3.5.4.16). Catalysed by GTP cyclohydrolase IA: ANH9381_1347.
5) 7,8-Dihydroneopterin 3'-triphosphate => Dihydroneopterin phosphate. 7,8-Dihydroneopterin 3'-triphosphate + H2O <=> Dihydroneopterin phosphate + Diphosphate (R04638, EC 3.6.1.67). Catalysed by dihydroneopterin triphosphate diphosphatase: ANH9381_0027.
6) Dihydroneopterin phosphate => 7,8-Dihydroneopterin. Reaction R04621.
7) 7,8-Dihydroneopterin => 6-(Hydroxymethyl)-7,8-dihydropterin. 7,8-Dihydroneopterin <=> Glycolaldehyde + 6-(Hydroxymethyl)-7,8-dihydropterin (R03504, EC 4.1.2.25). Catalysed by 7,8-dihydroneopterin aldolase/epimerase/oxygenase: ANH9381_0196.
8) 6-(Hydroxymethyl)-7,8-dihydropterin => 6-Hydroxymethyl-7,8-dihydropterin diphosphate. ATP + 6-(Hydroxymethyl)-7,8-dihydropterin <=> AMP + 6-Hydroxymethyl-7,8-dihydropterin diphosphate (R03503, EC 2.7.6.3). Catalysed by 2-amino-4-hydroxy-6-hydroxymethyldihydropteridine diphosphokinase: ANH9381_1565.
9) From the product of step 7: 6-(Hydroxymethyl)-7,8-dihydropterin => Dihydropteroate. 6-(Hydroxymethyl)-7,8-dihydropterin + 4-Aminobenzoate <=> Dihydropteroate + H2O (R03066, EC 2.5.1.15). Catalysed by dihydropteroate synthase: ANH9381_1261.
10) From the product of step 8: 6-Hydroxymethyl-7,8-dihydropterin diphosphate => Dihydropteroate. 6-Hydroxymethyl-7,8-dihydropterin diphosphate + 4-Aminobenzoate <=> Diphosphate + Dihydropteroate (R03067, EC 2.5.1.15). Catalysed by dihydropteroate synthase: ANH9381_1261.
11) Dihydropteroate => Dihydrofolate. ATP + Dihydropteroate + L-Glutamate <=> ADP + Orthophosphate + Dihydrofolate (R02237, EC 6.3.2.12, 6.3.2.17). Catalysed by dihydrofolate synthase / folylpolyglutamate synthase: ANH9381_1634.
12) Dihydrofolate <=> Tetrahydrofolate. Tetrahydrofolate + NAD+ <=> Dihydrofolate + NADH + H+ (R00936, EC 1.5.1.3). Catalysed by dihydrofolate reductase: ANH9381_0351. Alternatively: Tetrahydrofolate + NADP+ <=> Dihydrofolate + NADPH + H+ (R00939, EC 1.5.1.3). Catalysed by dihydrofolate reductase: ANH9381_0351.

## Pyrimidine ribonucleotide biosynthesis, UMP => UDP/UTP,CDP/CTP (module M00052, complete in this genome)
1) UMP <=> UDP. ATP + UMP <=> ADP + UDP (R00158, EC 2.7.4.22). Catalysed by uridylate kinase: ANH9381_0568.
2) UDP <=> UTP. ATP + UDP <=> ADP + UTP (R00156, EC 2.7.4.6). Catalysed by nucleoside-diphosphate kinase: ANH9381_1190.
3) UTP => CTP. ATP + UTP + Ammonia <=> ADP + Orthophosphate + CTP (R00571, EC 6.3.4.2). Catalysed by CTP synthase: ANH9381_0825. Alternatively: ATP + UTP + L-Glutamine + H2O <=> ADP + Orthophosphate + CTP + L-Glutamate (R00573, EC 6.3.4.2). Catalysed by CTP synthase: ANH9381_0825.
4) CTP <=> CDP. ATP + CDP <=> ADP + CTP (R00570, EC 2.7.4.6). Catalysed by nucleoside-diphosphate kinase: ANH9381_1190.

## Coenzyme A biosynthesis, pantothenate => CoA (module M00120, complete in this genome)
1) Pantothenate => D-4'-Phosphopantothenate. ATP + Pantothenate <=> ADP + D-4'-Phosphopantothenate (R03018, EC 2.7.1.33). Catalysed by type I pantothenate kinase: ANH9381_1049.
2) D-4'-Phosphopantothenate => (R)-4'-Phosphopantothenoyl-L-cysteine. CTP + D-4'-Phosphopantothenate + L-Cysteine <=> CMP + Diphosphate + (R)-4'-Phosphopantothenoyl-L-cysteine (R04231, EC 6.3.2.5). Catalysed by phosphopantothenoylcysteine decarboxylase / phosphopantothenate---cysteine ligase: ANH9381_0757.
3) (R)-4'-Phosphopantothenoyl-L-cysteine => Pantetheine 4'-phosphate. (R)-4'-Phosphopantothenoyl-L-cysteine <=> Pantetheine 4'-phosphate + CO2 (R03269, EC 4.1.1.36). Catalysed by phosphopantothenoylcysteine decarboxylase / phosphopantothenate---cysteine ligase: ANH9381_0757.
4) Pantetheine 4'-phosphate => Dephospho-CoA. ATP + Pantetheine 4'-phosphate <=> Diphosphate + Dephospho-CoA (R03035, EC 2.7.7.3). Catalysed by pantetheine-phosphate adenylyltransferase: ANH9381_0700.
5) Dephospho-CoA => CoA. ATP + Dephospho-CoA <=> ADP + CoA (R00130, EC 2.7.1.24). Catalysed by dephospho-CoA kinase: ANH9381_0263.

## Biotin biosynthesis, pimeloyl-ACP/CoA => biotin (module M00123, complete in this genome)
1) Pimeloyl-[acyl-carrier protein] => 8-Amino-7-oxononanoate. Pimeloyl-[acyl-carrier protein] + L-Alanine <=> 8-Amino-7-oxononanoate + Acyl-carrier protein + CO2 (R10124, EC 2.3.1.47). Catalysed by 8-amino-7-oxononanoate synthase: ANH9381_0342.
2) New starting compound: Pimeloyl-CoA => 8-Amino-7-oxononanoate. Pimeloyl-CoA + L-Alanine <=> 8-Amino-7-oxononanoate + CoA + CO2 (R03210, EC 2.3.1.47). Catalysed by 8-amino-7-oxononanoate synthase: ANH9381_0342.
3) 8-Amino-7-oxononanoate => 7,8-Diaminononanoate. S-Adenosyl-L-methionine + 8-Amino-7-oxononanoate <=> S-Adenosyl-4-methylthio-2-oxobutanoate + 7,8-Diaminononanoate (R03231, EC 2.6.1.62). Catalysed by adenosylmethionine---8-amino-7-oxononanoate aminotransferase: ANH9381_0343.
4) 7,8-Diaminononanoate => Dethiobiotin. ATP + 7,8-Diaminononanoate + CO2 <=> ADP + Orthophosphate + Dethiobiotin (R03182, EC 6.3.3.3). Catalysed by dethiobiotin synthetase: ANH9381_0339, ANH9381_1747.
5) Dethiobiotin => Biotin. Dethiobiotin + Sulfur donor + 2 S-Adenosyl-L-methionine + 2 e- + 2 H+ <=> Biotin + 2 L-Methionine + 2 5'-Deoxyadenosine (R01078, EC 2.8.1.6). Catalysed by biotin synthase: ANH9381_1480.

## Molybdenum cofactor biosynthesis, GTP => molybdenum cofactor (module M00880, complete in this genome)
1) GTP => (8S)-3',8-Cyclo-7,8-dihydroguanosine 5'-triphosphate. GTP + S-Adenosyl-L-methionine + Reduced acceptor <=> (8S)-3',8-Cyclo-7,8-dihydroguanosine 5'-triphosphate + 5'-Deoxyadenosine + L-Methionine + Acceptor (R09394, EC 4.1.99.22). Catalysed by GTP 3',8-cyclase: ANH9381_1755.
2) (8S)-3',8-Cyclo-7,8-dihydroguanosine 5'-triphosphate => Precursor Z. (8S)-3',8-Cyclo-7,8-dihydroguanosine 5'-triphosphate + H2O <=> Precursor Z + Diphosphate (R11372, EC 4.6.1.17). Catalysed by cyclic pyranopterin monophosphate synthase: ANH9381_1754.
3) Precursor Z => Molybdopterin. Precursor Z + 2 Thiocarboxy-[sulfur-carrier protein] <=> Molybdopterin + 2 Sulfur-carrier protein (R09395, EC 2.8.1.12). Catalysed by molybdopterin synthase catalytic subunit: ANH9381_1752.
4) Molybdopterin => Adenylated molybdopterin. ATP + Molybdopterin <=> Diphosphate + Adenylated molybdopterin (R09726, EC 2.7.7.75). Catalysed by molybdopterin adenylyltransferase: ANH9381_0585.
5) Adenylated molybdopterin => Molybdoenzyme molybdenum cofactor. Adenylated molybdopterin + Molybdate <=> Molybdoenzyme molybdenum cofactor + AMP + H2O (R09735, EC 2.10.1.1). Catalysed by molybdopterin molybdotransferase: ANH9381_1346.

## Adenine ribonucleotide biosynthesis, IMP => ADP,ATP (module M00049, complete in this genome)
1) IMP => N6-(1,2-Dicarboxyethyl)-AMP. GTP + IMP + L-Aspartate <=> GDP + Orthophosphate + N6-(1,2-Dicarboxyethyl)-AMP (R01135, EC 6.3.4.4). Catalysed by adenylosuccinate synthase: ANH9381_1216.
2) N6-(1,2-Dicarboxyethyl)-AMP => AMP. N6-(1,2-Dicarboxyethyl)-AMP <=> Fumarate + AMP (R01083, EC 4.3.2.2). Catalysed by adenylosuccinate lyase: ANH9381_0913.
3) AMP => ADP. ATP + AMP <=> 2 ADP (R00127, EC 2.7.4.3). Catalysed by adenylate kinase: ANH9381_1496.
4) ADP => ATP. ATP + NDP <=> ADP + Nucleoside triphosphate (R00331, EC 2.7.4.6). Catalysed by nucleoside-diphosphate kinase: ANH9381_1190.

## Lipoic acid biosynthesis, plants and bacteria, octanoyl-ACP => dihydrolipoyl-E2/H (module M00881, complete in this genome)
1) Octanoyl-[acp] => [Lipoyl-carrier protein E2]-N6-octanoyl-L-lysine. Octanoyl-[acp] + Lipoyl-carrier protein E2 <=> [Lipoyl-carrier protein E2]-N6-octanoyl-L-lysine + Acyl-carrier protein (R12427, EC 2.3.1.181). Catalysed by lipoyl(octanoyl) transferase: ANH9381_0320.
2) [Lipoyl-carrier protein E2]-N6-octanoyl-L-lysine => Enzyme N6-(dihydrolipoyl)lysine. [Lipoyl-carrier protein E2]-N6-octanoyl-L-lysine + [Fe-S] cluster scaffold protein carrying a [4Fe-4S]2+ cluster + 2 S-Adenosyl-L-methionine + 2 Reduced [2Fe-2S] ferredoxin + 8 H+ <=> Enzyme N6-(dihydrolipoyl)lysine + [Fe-S] cluster scaffold protein + 2 Hydrogen sulfide + 4 Fe2+ + 2 L-Methionine + 2 5'-Deoxyadenosine + 2 Oxidized [2Fe-2S] ferredoxin (R12423, EC 2.8.1.8). Catalysed by lipoyl synthase: ANH9381_0319.
3) From the substrate of step 1: Octanoyl-[acp] => [Glycine cleavage system H]-N6-octanoyl-L-lysine. Octanoyl-[acp] + Glycine cleavage system H <=> [Glycine cleavage system H]-N6-octanoyl-L-lysine + Acyl-carrier protein (R12428, EC 2.3.1.181). Catalysed by lipoyl(octanoyl) transferase: ANH9381_0320.
4) [Glycine cleavage system H]-N6-octanoyl-L-lysine => Dihydrolipoylprotein. [Glycine cleavage system H]-N6-octanoyl-L-lysine + [Fe-S] cluster scaffold protein carrying a [4Fe-4S]2+ cluster + 2 S-Adenosyl-L-methionine + 2 Reduced [2Fe-2S] ferredoxin + 8 H+ <=> Dihydrolipoylprotein + [Fe-S] cluster scaffold protein + 2 Hydrogen sulfide + 4 Fe2+ + 2 L-Methionine + 2 5'-Deoxyadenosine + 2 Oxidized [2Fe-2S] ferredoxin (R12424, EC 2.8.1.8). Catalysed by lipoyl synthase: ANH9381_0319.

## Heme biosynthesis, plants and bacteria, glutamate => heme (module M00121, partly present)
1) L-Glutamate => L-Glutamyl-tRNA(Glu). Reaction R05578.
2) L-Glutamyl-tRNA(Glu) => (S)-4-Amino-5-oxopentanoate. L-Glutamyl-tRNA(Glu) + NADPH + H+ <=> (S)-4-Amino-5-oxopentanoate + tRNA(Glu) + NADP+ (R04109, EC 1.2.1.70). Catalysed by glutamyl-tRNA reductase: ANH9381_1490.
3) (S)-4-Amino-5-oxopentanoate => 5-Aminolevulinate. 5-Aminolevulinate <=> (S)-4-Amino-5-oxopentanoate (R02272, EC 5.4.3.8). Catalysed by glutamate-1-semialdehyde 2,1-aminomutase: ANH9381_1920.
4) 5-Aminolevulinate => Porphobilinogen. 2 5-Aminolevulinate <=> Porphobilinogen + 2 H2O (R00036, EC 4.2.1.24). Catalysed by porphobilinogen synthase: ANH9381_0880.
5) Porphobilinogen => Hydroxymethylbilane. 4 Porphobilinogen + H2O <=> Hydroxymethylbilane + 4 Ammonia (R00084, EC 2.5.1.61). Catalysed by hydroxymethylbilane synthase: ANH9381_1026.
6) Hydroxymethylbilane => Uroporphyrinogen III. Hydroxymethylbilane <=> Uroporphyrinogen III + H2O (R03165, EC 4.2.1.75). Catalysed by uroporphyrinogen-III synthase: ANH9381_1027.
7) Uroporphyrinogen III => Coproporphyrinogen III. Uroporphyrinogen III <=> Coproporphyrinogen III + 4 CO2 (R03197, EC 4.1.1.37). Catalysed by uroporphyrinogen decarboxylase: ANH9381_1017.
8) Coproporphyrinogen III => Protoporphyrinogen IX. Coproporphyrinogen III + 2 S-Adenosyl-L-methionine <=> Protoporphyrinogen IX + 2 CO2 + 2 L-Methionine + 2 5'-Deoxyadenosine (R06895, EC 1.3.98.3). Catalysed by oxygen-independent coproporphyrinogen III oxidase: ANH9381_0287.
9) Protoporphyrinogen IX => Protoporphyrin. Protoporphyrinogen IX + 3 Quinone <=> Protoporphyrin + 3 Hydroquinone (R09489, EC 1.3.5.3). Catalysed by menaquinone-dependent protoporphyrinogen oxidase: ANH9381_0797.
10) Protoporphyrin => Heme. Protoporphyrin + Fe2+ <=> Heme + 2 H+ (R00310, EC 4.98.1.1). Catalysed by protoporphyrin/coproporphyrin ferrochelatase: ANH9381_1946.

## Menaquinone biosynthesis, chorismate (+ polyprenyl-PP) => menaquinol (module M00116, partly present)
1) Chorismate <=> Isochorismate (R01717, EC 5.4.4.2). Catalysed by menaquinone-specific isochorismate synthase: ANH9381_0203.
2) Isochorismate => 2-Succinyl-5-enolpyruvyl-6-hydroxy-3-cyclohexene-1-carboxylate. Isochorismate + 2-Oxoglutarate <=> 2-Succinyl-5-enolpyruvyl-6-hydroxy-3-cyclohexene-1-carboxylate + CO2 (R08165, EC 2.2.1.9). Catalysed by 2-succinyl-5-enolpyruvyl-6-hydroxy-3-cyclohexene-1-carboxylate synthase: ANH9381_0204.
3) 2-Succinyl-5-enolpyruvyl-6-hydroxy-3-cyclohexene-1-carboxylate => (1R,6R)-6-Hydroxy-2-succinylcyclohexa-2,4-diene-1-carboxylate. 2-Succinyl-5-enolpyruvyl-6-hydroxy-3-cyclohexene-1-carboxylate <=> (1R,6R)-6-Hydroxy-2-succinylcyclohexa-2,4-diene-1-carboxylate + Pyruvate (R08166, EC 4.2.99.20). Catalysed by 2-succinyl-6-hydroxy-2,4-cyclohexadiene-1-carboxylate synthase: ANH9381_0205.
4) (1R,6R)-6-Hydroxy-2-succinylcyclohexa-2,4-diene-1-carboxylate => 2-Succinylbenzoate. 2-Succinylbenzoate + H2O <=> (1R,6R)-6-Hydroxy-2-succinylcyclohexa-2,4-diene-1-carboxylate (R04031, EC 4.2.1.113). Catalysed by o-succinylbenzoate synthase: ANH9381_0281.
5) 2-Succinylbenzoate => 2-Succinylbenzoyl-CoA. ATP + 2-Succinylbenzoate + CoA <=> AMP + Diphosphate + 2-Succinylbenzoyl-CoA (R04030, EC 6.2.1.26). Catalysed by o-succinylbenzoate---CoA ligase: ANH9381_1986.
6) 2-Succinylbenzoyl-CoA => 1,4-Dihydroxy-2-naphthoyl-CoA. 2-Succinylbenzoyl-CoA <=> 1,4-Dihydroxy-2-naphthoyl-CoA + H2O (R07263, EC 4.1.3.36). Catalysed by naphthoate synthase: ANH9381_0284.
7) 1,4-Dihydroxy-2-naphthoyl-CoA => 1,4-Dihydroxy-2-naphthoate. 1,4-Dihydroxy-2-naphthoyl-CoA + H2O <=> 1,4-Dihydroxy-2-naphthoate + CoA (R07262, EC 3.1.2.28). Catalysed by 1,4-dihydroxy-2-naphthoyl-CoA hydrolase: ANH9381_1945.
8) 1,4-Dihydroxy-2-naphthoate + all-trans-Polyprenyl diphosphate => Demethylmenaquinol. all-trans-Polyprenyl diphosphate + 1,4-Dihydroxy-2-naphthoate <=> Demethylmenaquinol + Diphosphate + CO2 (R10757, EC 2.5.1.74). Catalysed by 1,4-dihydroxy-2-naphthoate polyprenyltransferase: ANH9381_0240.
9) Demethylmenaquinol => Menaquinol. Reaction R09736.

## De novo pyrimidine biosynthesis, glutamine (+ PRPP) => UMP (module M00051, partly present)
1) L-Glutamine => Carbamoyl phosphate. Reaction R00575.
2) Carbamoyl phosphate => N-Carbamoyl-L-aspartate. Reaction R01397.
3) N-Carbamoyl-L-aspartate => (S)-Dihydroorotate. Reaction R01993.
4) (S)-Dihydroorotate => Orotate. (S)-Dihydroorotate + Quinone <=> Orotate + Hydroquinone (R01868, EC 1.3.5.2). Catalysed by dihydroorotate dehydrogenase: ANH9381_1685.
5) Orotate + 5-Phospho-alpha-D-ribose 1-diphosphate => Orotidine 5'-phosphate. Orotidine 5'-phosphate + Diphosphate <=> Orotate + 5-Phospho-alpha-D-ribose 1-diphosphate (R01870, EC 2.4.2.10). Catalysed by orotate phosphoribosyltransferase: ANH9381_0947.
6) Orotidine 5'-phosphate => UMP. Orotidine 5'-phosphate <=> UMP + CO2 (R00965, EC 4.1.1.23). Catalysed by orotidine-5'-phosphate decarboxylase: ANH9381_1994.

## C1-unit interconversion, prokaryotes (module M00140, partly present)
1) Tetrahydrofolate => 5,10-Methylenetetrahydrofolate. 5,10-Methylenetetrahydrofolate + Glycine + H2O <=> Tetrahydrofolate + L-Serine (R00945, EC 2.1.2.1). Catalysed by glycine hydroxymethyltransferase: ANH9381_2216.
2) 5,10-Methylenetetrahydrofolate <=> 5,10-Methenyltetrahydrofolate. 5,10-Methylenetetrahydrofolate + NADP+ <=> 5,10-Methenyltetrahydrofolate + NADPH (R01220, EC 1.5.1.5). Catalysed by methylenetetrahydrofolate dehydrogenase (NADP+) / methenyltetrahydrofolate cyclohydrolase: ANH9381_0779.
3) 5,10-Methenyltetrahydrofolate <=> 10-Formyltetrahydrofolate. 5,10-Methenyltetrahydrofolate + H2O <=> 10-Formyltetrahydrofolate + H+ (R01655, EC 3.5.4.9). Catalysed by methylenetetrahydrofolate dehydrogenase (NADP+) / methenyltetrahydrofolate cyclohydrolase: ANH9381_0779.
4) 10-Formyltetrahydrofolate => Tetrahydrofolate. Reaction R00943.

## Further reactions
  Uroporphyrinogen III => Precorrin 2. 2 S-Adenosyl-L-methionine + Uroporphyrinogen III <=> 2 S-Adenosyl-L-homocysteine + Precorrin 2 (R03194, EC 2.1.1.107). Catalysed by uroporphyrin-III C-methyltransferase: ANH9381_1028.
  Adenylyl-[sulfur-carrier protein] => Thiocarboxy-[sulfur-carrier protein]. [Enzyme]-S-sulfanylcysteine + Adenylyl-[sulfur-carrier protein] + Reduced acceptor <=> AMP + Thiocarboxy-[sulfur-carrier protein] + [Enzyme]-cysteine + Acceptor (R07461, EC 2.8.1.4). Catalysed by tRNA uracil 4-sulfurtransferase: ANH9381_1759.
  Thiamin monophosphate => Thiamin diphosphate. ATP + Thiamin monophosphate <=> ADP + Thiamin diphosphate (R00617, EC 2.7.4.16). Catalysed by thiamine-monophosphate kinase: ANH9381_1324.
  Chorismate <=> 4-Hydroxybenzoate. 4-Hydroxybenzoate + Pyruvate <=> Chorismate (R01302, EC 4.1.3.40). Catalysed by chorismate lyase: ANH9381_1809.
  Coproporphyrin III => Fe-coproporphyrin III. Fe-coproporphyrin III + 2 H+ <=> Coproporphyrin III + Fe2+ (R11329, EC 4.99.1.9). Catalysed by protoporphyrin/coproporphyrin ferrochelatase: ANH9381_1946.
  L-Formylkynurenine => L-Kynurenine. L-Formylkynurenine + H2O <=> Formate + L-Kynurenine (R01959, EC 3.5.1.9). Catalysed by arylformamidase: ANH9381_0367.
  D-Fructose 6-phosphate => D-Mannose 6-phosphate. D-Mannose 6-phosphate <=> D-Fructose 6-phosphate (R00772, EC 5.3.1.8). Catalysed by mannose-6-phosphate isomerase: ANH9381_1485.
  D-Glucose 1-phosphate => UDP-glucose. UTP + D-Glucose 1-phosphate <=> Diphosphate + UDP-glucose (R00289, EC 2.7.7.9). Catalysed by UTP--glucose-1-phosphate uridylyltransferase: ANH9381_0983.
  UDP-glucose => UDP-glucuronate. UDP-glucose + H2O + 2 NAD+ <=> UDP-glucuronate + 2 NADH + 2 H+ (R00286, EC 1.1.1.22). Catalysed by UDPglucose 6-dehydrogenase: ANH9381_0249.
  2-Oxo-3-hydroxy-4-phosphobutanoate <=> O-Phospho-4-hydroxy-L-threonine. O-Phospho-4-hydroxy-L-threonine + 2-Oxoglutarate <=> 2-Oxo-3-hydroxy-4-phosphobutanoate + L-Glutamate (R05085, EC 2.6.1.52). Catalysed by phosphoserine aminotransferase: ANH9381_2170.
  Pyridoxine phosphate => Pyridoxal phosphate. Pyridoxine phosphate + Oxygen <=> Hydrogen peroxide + Pyridoxal phosphate (R00278, EC 1.4.3.5). Catalysed by pyridoxamine 5'-phosphate oxidase: ANH9381_0502.
  L-Valine <=> 3-Methyl-2-oxobutanoic acid. L-Valine + 2-Oxoglutarate <=> 3-Methyl-2-oxobutanoic acid + L-Glutamate (R01214, EC 2.6.1.42). Catalysed by branched-chain amino acid aminotransferase: ANH9381_1431.
  8-Amino-7-(carboxyamino)nonanoate => Dethiobiotin. 8-Amino-7-(carboxyamino)nonanoate + ATP <=> Dethiobiotin + ADP + Orthophosphate (R12934, EC 6.3.3.3). Catalysed by dethiobiotin synthetase: ANH9381_0339, ANH9381_1747.
  L-Glutamate => gamma-L-Glutamyl-L-cysteine. ATP + L-Glutamate + L-Cysteine <=> ADP + Orthophosphate + gamma-L-Glutamyl-L-cysteine (R00894, EC 6.3.2.2). Catalysed by glutamate---cysteine ligase: ANH9381_0224.
  Chorismate => 4-Amino-4-deoxychorismate. Chorismate + L-Glutamine <=> 4-Amino-4-deoxychorismate + L-Glutamate (R01716, EC 2.6.1.85). Catalysed by para-aminobenzoate synthetase component II: ANH9381_1312; para-aminobenzoate synthetase component I: ANH9381_1311.
  4-Amino-4-deoxychorismate => 4-Aminobenzoate. 4-Amino-4-deoxychorismate <=> 4-Aminobenzoate + Pyruvate (R05553, EC 4.1.3.38). Catalysed by 4-amino-4-deoxychorismate lyase: ANH9381_1310.
  Phylloquinone => Phylloquinol. Phylloquinone + NADH + H+ <=> Phylloquinol + NAD+ (R03816, EC 1.6.5.2). Catalysed by NAD(P)H dehydrogenase (quinone): ANH9381_2043; NAD(P)H dehydrogenase (quinone): ANH9381_0638.
  GTP => 7,8-Dihydroneopterin 3'-triphosphate. GTP + H2O <=> 7,8-Dihydroneopterin 3'-triphosphate + Formate (R00424, EC 3.5.4.16). Catalysed by GTP cyclohydrolase IA: ANH9381_1347.
  7,8-Dihydroneopterin 3'-triphosphate => 6-Pyruvoyltetrahydropterin. 7,8-Dihydroneopterin 3'-triphosphate <=> 6-Pyruvoyltetrahydropterin + Triphosphate (R04286, EC 4.2.3.12). Catalysed by 6-pyruvoyltetrahydropterin/6-carboxytetrahydropterin synthase: ANH9381_1399.
  Menaquinone => Menaquinol. Menaquinone + H+ + NADH <=> Menaquinol + NAD+ (R02964, EC 1.6.5.2). Catalysed by NAD(P)H dehydrogenase (quinone): ANH9381_2043; NAD(P)H dehydrogenase (quinone): ANH9381_0638.
  NAD+ => NADP+. ATP + NAD+ <=> ADP + NADP+ (R00104, EC 2.7.1.23). Catalysed by NAD+ kinase: ANH9381_1162.
  Dihydrofolate <=> Folate. Dihydrofolate + NAD+ <=> Folate + NADH + H+ (R02235, EC 1.5.1.3). Catalysed by dihydrofolate reductase: ANH9381_0351.
  Folate => Tetrahydrofolate. Tetrahydrofolate + 2 NAD+ <=> Folate + 2 NADH + 2 H+ (R00937, EC 1.5.1.3). Catalysed by dihydrofolate reductase: ANH9381_0351.
  Tetrahydrofolate <=> THF-L-glutamate. ATP + Tetrahydrofolate + L-Glutamate <=> ADP + Orthophosphate + THF-L-glutamate (R00942, EC 6.3.2.17). Catalysed by dihydrofolate synthase / folylpolyglutamate synthase: ANH9381_1634.
  Folate => Tetrahydrofolate. Tetrahydrofolate + 2 NADP+ <=> Folate + 2 NADPH + 2 H+ (R00940, EC 1.5.1.3). Catalysed by dihydrofolate reductase: ANH9381_0351.
  Dihydrofolate <=> Folate. Dihydrofolate + NADP+ <=> Folate + NADPH + H+ (R02236, EC 1.5.1.3). Catalysed by dihydrofolate reductase: ANH9381_0351.
  Enzyme N6-(dihydrolipoyl)lysine <=> Enzyme N6-(lipoyl)lysine. Enzyme N6-(dihydrolipoyl)lysine + NAD+ <=> Enzyme N6-(lipoyl)lysine + NADH + H+ (R07618, EC 1.8.1.4). Catalysed by dihydrolipoyl dehydrogenase: ANH9381_1579.
  Pyridoxal <=> Pyridoxal phosphate. ATP + Pyridoxal <=> ADP + Pyridoxal phosphate (R00174, EC 2.7.1.35). Catalysed by pyridoxine kinase: ANH9381_1504.
  L-Methionine => S-Adenosyl-L-methionine. Orthophosphate + Diphosphate + S-Adenosyl-L-methionine <=> ATP + L-Methionine + H2O (R00177, EC 2.5.1.6). Catalysed by S-adenosylmethionine synthetase: ANH9381_0207.
  Pyridoxine <=> Pyridoxine phosphate. ATP + Pyridoxine <=> ADP + Pyridoxine phosphate (R01909, EC 2.7.1.35). Catalysed by pyridoxine kinase: ANH9381_1504.
  L-Cysteine => [Enzyme]-S-sulfanylcysteine. [Enzyme]-cysteine + L-Cysteine <=> [Enzyme]-S-sulfanylcysteine + L-Alanine (R07460, EC 2.8.1.7). Catalysed by cysteine desulfurase: ANH9381_1200.
  7,8-Dihydrobiopterin => Tetrahydrobiopterin. Tetrahydrobiopterin + NADP+ <=> 7,8-Dihydrobiopterin + NADPH + H+ (R11765, EC 1.5.1.3). Catalysed by dihydrofolate reductase: ANH9381_0351.
  THF-polyglutamate <=> THF-polyglutamate. ATP + THF-polyglutamate(n) + L-Glutamate <=> ADP + Orthophosphate + THF-polyglutamate(n+1) (R04241, EC 6.3.2.17). Catalysed by dihydrofolate synthase / folylpolyglutamate synthase: ANH9381_1634.

## Modules complete in this genome
  Riboflavin biosynthesis, plants and bacteria, GTP => riboflavin/FMN/FAD (M00125)
  Tetrahydrofolate biosynthesis, GTP => THF (M00126)
  Adenine ribonucleotide biosynthesis, IMP => ADP,ATP (M00049)
  Pyrimidine ribonucleotide biosynthesis, UMP => UDP/UTP,CDP/CTP (M00052)
  Coenzyme A biosynthesis, pantothenate => CoA (M00120)
  Biotin biosynthesis, pimeloyl-ACP/CoA => biotin (M00123)
  Pimeloyl-ACP biosynthesis, BioC-BioH pathway, malonyl-ACP => pimeloyl-ACP (M00572)
  Lipoic acid biosynthesis, plants and bacteria, octanoyl-ACP => dihydrolipoyl-E2/H (M00881)
  Molybdenum cofactor biosynthesis, GTP => molybdenum cofactor (M00880)
